One subsystem of Gut microbiome atlas model msp_0845, a genome-scale metabolic model of [Clostridium] sp. CAG:440 (metagenomic species pangenome msp_0845): 13 reactions.
The model file names no subsystems; reactions are grouped by the subsystem or pathway that their identifiers have in BiGG, VMH, KEGG or MetaCyc, so a group may be only a fragment of its pathway.

1. L-Serine hydro-lyase (adding indoleglycerol-phosphate), EC 4.2.1.20
   L-Serine + indol -> H2O + L-Tryptophan  (cytosol)

2. L-Arogenate hydro-lyase (decarboxylating), EC 4.2.1.51, 4.2.1.91
   H+ + Pretyrosine -> H2O + CO2 + L-Phenylalanine  (cytosol)

3. Phosphoenolpyruvate:D-erythrose-4-phosphate, EC 2.5.1.54, 4.1.2.15
   H2O + Phosphoenolpyruvate + D-Erythrose4-phosphate -> Phosphate + H+ + DAHP  (cytosol)

4. 2-Dehydro-3-deoxy-D-arabino-heptonate 7-phosphate phosphate-lyase, EC 4.2.3.4, 4.6.1.3
   DAHP -> Phosphate + H+ + 5-Dehydroquinate  (cytosol)

5. 3-Dehydroquinate hydro-lyase, EC 4.2.1.10
   5-Dehydroquinate -> H2O + 3-Dehydroshikimate  (cytosol)

6. Shikimate:NADP+ 5-oxidoreductase, EC 1.1.1.25, 1.1.1.282
   NADP + Shikimate <-> NADPH + H+ + 3-Dehydroshikimate  (cytosol)

7. (1S,2R)-1-C-(indol-3-yl)glycerol 3-phosphate, EC 4.1.2.8, 4.2.1.20
   Glyceraldehyde3-phosphate + indol -> Indoleglycerol phosphate  (cytosol)

8. ATP:shikimate 3-phosphotransferase, EC 2.7.1.71
   ATP + Shikimate -> ADP + 3-phosphoshikimate  (cytosol)

9. Phosphoenolpyruvate:3-phosphoshikimate, EC 2.5.1.19
   Phosphoenolpyruvate + 3-phosphoshikimate <-> Phosphate + H+ + 5-O--1-Carboxyvinyl-3-phosphoshikimate  (cytosol)

10. 5-O-(1-Carboxyvinyl)-3-phosphoshikimate phosphate-lyase, EC 4.2.3.5
   5-O--1-Carboxyvinyl-3-phosphoshikimate -> Phosphate + H+ + Chorismate  (cytosol)

11. Chorismate pyruvatemutase, EC 5.4.99.5
   Chorismate -> Prephenate  (cytosol)

12. Prephenate hydro-lyase (decarboxylating), EC 4.2.1.51, 4.2.1.91
   H+ + Prephenate -> H2O + CO2 + Phenylpyruvate  (cytosol)

13. Prephenate:NAD+ oxidoreductase(decarboxylating), EC 1.3.1.12, 1.3.1.43, 1.3.1.52
   NAD + Prephenate -> NADH + CO2 + p-hydroxyphenylpyruvate  (cytosol)

Subsystem: Phenylalanine, tyrosine and tryptophan biosynthesis